Reactions with no subsystem in Prevotella sp. P4-51 & PA-67 & P5-64 & P5-108 & CAG:474 (metagenomic species pangenome msp_0136) (part 3 of 3)
Subsystem of Gut microbiome atlas model msp_0136, a genome-scale metabolic model of Prevotella sp. P4-51 & PA-67 & P5-64 & P5-108 & CAG:474 (metagenomic species pangenome msp_0136). It holds 556 reactions.

377. 2-acyl-glycerophospho-glycerol acyltransferase (n-C18:0) (rxn07965), EC 2.3.1.40
   ATP + H+ + ocdca + 2-Acyl-sn-glycero-3-phosphoglycerol octadecanoyl → PPi + AMP + Phosphatidylglycerol dioctadecanoyl  (cytosol)

378. fatty-acid-CoA ligase (octadecanoate transport via vectoral Co-A coupling) (rxn08454), EC 6.2.1.3
   ATP + CoA + H+ + ocdca → PPi + AMP + strcoa  (cytosol)

379. stearoyl-1-acylglycerol-3-phosphate O-acyltransferase (rxn10213), EC 2.3.1.51
   strcoa + 1-octadecanoyl-sn-glycerol 3-phosphate → CoA + 1,2-dioctadecanoyl-sn-glycerol 3-phosphate  (cytosol)

380. 2-acyl-glycerophospho-ethanolamine acyltransferase (n-C16:1) (rxn07950), EC 2.3.1.40
   ATP + H+ + hexadecenoate + 2-Acyl-sn-glycero-3-phosphoethanolamine hexadec-9-enoyl → PPi + AMP + phosphatidylethanolamine dihexadec-9enoyl  (cytosol)

381. 2-acyl-glycerophospho-glycerol acyltransferase (n-C16:1) (rxn07964), EC 2.3.1.40
   ATP + H+ + hexadecenoate + 2-Acyl-sn-glycero-3-phosphoglycerol hexadec-9-enoyl → PPi + AMP + Phosphatidylglycerol dihexadec-9-enoyl  (cytosol)

382. fatty-acid-CoA ligase (hexadecenoate transport via vectoral Co-A coupling) (rxn08453), EC 6.2.1.3
   ATP + CoA + H+ + hexadecenoate → PPi + AMP + Hexadecenoyl-CoA  (cytosol)

383. 2-acyl-glycerophospho-ethanolamine acyltransferase (n-C16:0) (rxn07949), EC 2.3.1.40
   ATP + H+ + Palmitate + 2-Acyl-sn-glycero-3-phosphoethanolamine (n-C16:0) → PPi + AMP + phosphatidylethanolamine dihexadecanoyl  (cytosol)

384. 2-acyl-glycerophospho-glycerol acyltransferase (n-C16:0) (rxn07963), EC 2.3.1.40
   ATP + H+ + Palmitate + 2-Acyl-sn-glycero-3-phosphoglycerol hexadecanoyl → PPi + AMP + Phosphatidylglycerol dihexadecanoyl  (cytosol)

385. 2-acyl-glycerophospho-ethanolamine acyltransferase (n-C14:0) (rxn07947), EC 2.3.1.40
   ATP + H+ + Myristic acid + 2-Acyl-sn-glycero-3-phosphoethanolamine tetradecanoyl → PPi + AMP + phosphatidylethanolamine ditetradecanoyl  (cytosol)

386. 2-acyl-glycerophospho-glycerol acyltransferase (n-C14:0) (rxn07961), EC 2.3.1.40
   ATP + H+ + Myristic acid + 2-Acyl-sn-glycero-3-phosphoglycerol tetradecanoyl → PPi + AMP + Phosphatidylglycerol ditetradecanoyl  (cytosol)

387. 2-acyl-glycerophospho-ethanolamine acyltransferase (n-C12:0) (rxn07946), EC 2.3.1.40
   ATP + H+ + ddca + 2-Acyl-sn-glycero-3-phosphoethanolamine dodecanoyl → PPi + AMP + phosphatidylethanolamine didodecanoyl  (cytosol)

388. 2-acyl-glycerophospho-glycerol acyltransferase (n-C12:0) (rxn07960), EC 2.3.1.40
   ATP + H+ + ddca + 2-Acyl-sn-glycero-3-phosphoglycerol dodecanoyl → PPi + AMP + Phosphatidylglycerol didodecanoyl  (cytosol)

389. fatty-acid-CoA ligase (dodecanoate transport via vectoral Co-A coupling) (rxn08449), EC 6.2.1.3
   ATP + CoA + H+ + ddca → PPi + AMP + Lauroyl-CoA  (cytosol)

390. 2-acyl-glycerophospho-ethanolamine acyltransferase (n-C18:1) (rxn07952), EC 2.3.1.40
   ATP + H+ + octadecenoate + 2-Acyl-sn-glycero-3-phosphoethanolamine octadec-11-enoyl → PPi + AMP + phosphatidylethanolamine dioctadec-11-enoyl  (cytosol)

391. 2-acyl-glycerophospho-glycerol acyltransferase (n-C18:1) (rxn07966), EC 2.3.1.40
   ATP + H+ + octadecenoate + 2-Acyl-sn-glycero-3-phosphoglycerol octadec-11-enoyl → PPi + AMP + Phosphatidylglycerol dioctadec-11-enoyl  (cytosol)

392. fatty-acid-CoA ligase (octadecenoate transport via vectoral Co-A coupling) (rxn08455), EC 6.2.1.3
   ATP + CoA + H+ + octadecenoate → PPi + AMP + Octadecenoyl-CoA  (cytosol)

393. Lysophospholipase L1 (2-acylglycerophosphotidate, n-C14:1) (periplasm) (rxn08798), EC 3.1.1.5
   H2O + 1-tetradec-7-enoyl-sn-glycerol 3-phosphate → H+ + Glycerol-3-phosphate + tetradecenoate  (cytosol)

394. 2-acyl-glycerophospho-ethanolamine acyltransferase (n-C14:1) (rxn07948), EC 2.3.1.40
   ATP + H+ + tetradecenoate + 2-Acyl-sn-glycero-3-phosphoethanolamine tetradec-7-enoyl → PPi + AMP + phosphatidylethanolamine ditetradec-7-enoyl  (cytosol)

395. 2-acyl-glycerophospho-glycerol acyltransferase (n-C14:1) (rxn07962), EC 2.3.1.40
   ATP + H+ + tetradecenoate + 2-Acyl-sn-glycero-3-phosphoglycerol tetradec-7-enoyl → PPi + AMP + Phosphatidylglycerol ditetradec-7-enoyl  (cytosol)

396. fatty-acid-CoA ligase (tetradecenoate transport via vectoral Co-A coupling) (rxn08451), EC 6.2.1.3
   ATP + CoA + H+ + tetradecenoate → PPi + AMP + Tetradecenoyl-CoA  (cytosol)

397. Phosphatidate phosphatase (n-C12:0) (rxn09062), EC 3.1.3.4
   H2O + 1,2-didodecanoyl-sn-glycerol 3-phosphate → Phosphate + H+ + 1,2-Diacyl-sn-glycerol didodecanoyl  (cytosol)

398. diacylglycerol kinase (n-C12:0) (rxn08294), EC 2.7.1.107
   ATP + 1,2-Diacyl-sn-glycerol didodecanoyl → ADP + 1,2-didodecanoyl-sn-glycerol 3-phosphate  (cytosol)

399. Phosphatidate phosphatase (n-C18:1) (rxn09068), EC 3.1.3.4
   H2O + 1,2-dioctadec-11-enoyl-sn-glycerol 3-phosphate → Phosphate + H+ + 1,2-Diacyl-sn-glycerol dioctadec-11-enoyl  (cytosol)

400. diacylglycerol kinase (n-C18:1) (rxn08300), EC 2.7.1.107
   ATP + 1,2-Diacyl-sn-glycerol dioctadec-11-enoyl → ADP + 1,2-dioctadec-11-enoyl-sn-glycerol 3-phosphate  (cytosol)

401. fatty-acyl-ACP hydrolase (rxn09455), EC 3.1.2.14
   H2O + Octadecenoyl-ACP → H+ + ACP + octadecenoate  (cytosol)

402. Phosphatidate phosphatase (n-C16:1) (rxn09066), EC 3.1.3.4
   H2O + 1,2-dihexadec-9-enoyl-sn-glycerol 3-phosphate → Phosphate + H+ + 1,2-Diacyl-sn-glycerol dihexadec-9-enoyl  (cytosol)

403. diacylglycerol kinase (n-C16:1) (rxn08298), EC 2.7.1.107
   ATP + 1,2-Diacyl-sn-glycerol dihexadec-9-enoyl → ADP + 1,2-dihexadec-9-enoyl-sn-glycerol 3-phosphate  (cytosol)

404. fatty-acyl-ACP hydrolase (rxn08437), EC 3.1.2.14
   H2O + Hexadecenoyl-ACP → H+ + ACP + hexadecenoate  (cytosol)

405. Phosphatidate phosphatase (n-C14:1) (rxn09064), EC 3.1.3.4
   H2O + 1,2-ditetradec-7-enoyl-sn-glycerol 3-phosphate → Phosphate + H+ + 1,2-Diacyl-sn-glycerol ditetradec-7-enoyl  (cytosol)

406. diacylglycerol kinase (n-C14:1) (rxn08296), EC 2.7.1.107
   ATP + 1,2-Diacyl-sn-glycerol ditetradec-7-enoyl → ADP + 1,2-ditetradec-7-enoyl-sn-glycerol 3-phosphate  (cytosol)

407. fatty-acyl-ACP hydrolase (rxn08435), EC 3.1.2.14
   H2O + Tetradecenoyl-ACP → H+ + ACP + tetradecenoate  (cytosol)

408. enoyl-[acyl-carrier-protein] reductase (NADPH) (n-C14:1) (rxn08391), EC 1.3.1.10
   NADPH + H+ + trans-3-cis-7-myristoleoyl-[acyl-carrier protein] → NADP + Tetradecenoyl-ACP  (cytosol)

409. enoyl-[acyl-carrier-protein] reductase (NADH) (n-C16:1) (rxn08394), EC 1.3.1.9
   NADH + H+ + trans-3-cis-9-palmitoleoyl-[acyl-carrier protein] → NAD + Hexadecenoyl-ACP  (cytosol)

410. enoyl-[acyl-carrier-protein] reductase (NADPH) (n-C16:1) (rxn08395), EC 1.3.1.10
   NADPH + H+ + trans-3-cis-9-palmitoleoyl-[acyl-carrier protein] → NADP + Hexadecenoyl-ACP  (cytosol)

411. enoyl-[acyl-carrier-protein] reductase (NADH) (n-C18:0) (rxn08396), EC 1.3.1.9
   NADH + H+ + trans-octadec-2-enoyl-[acyl-carrier protein] → NAD + Octadecanoyl-ACP  (cytosol)

412. enoyl-[acyl-carrier-protein] reductase (NADPH) (n-C18:0) (rxn08397), EC 1.3.1.10
   NADPH + H+ + trans-octadec-2-enoyl-[acyl-carrier protein] → NADP + Octadecanoyl-ACP  (cytosol)

413. enoyl-[acyl-carrier-protein] reductase (NADH) (n-C18:1) (rxn08398), EC 1.3.1.9
   NADH + H+ + trans-3-cis-11-vacceoyl-[acyl-carrier protein] → NAD + Octadecenoyl-ACP  (cytosol)

414. enoyl-[acyl-carrier-protein] reductase (NADPH) (n-C18:1) (rxn08399), EC 1.3.1.10
   NADPH + H+ + trans-3-cis-11-vacceoyl-[acyl-carrier protein] → NADP + Octadecenoyl-ACP  (cytosol)

415. 3-hydroxyacyl-CoA dehydratase (3-hydroxyoctadecanoyl-CoA) (rxn08413), EC 4.2.1.17
   H2O + (2E)-Octadecenoyl-CoA → (S)-3-Hydroxyoctadecanoyl-CoA  (cytosol)

416. 3-hydroxyacyl-CoA dehydrogenase (3-oxooctadecanoyl-CoA) (rxn08700), EC 1.1.1.35
   NAD + (S)-3-Hydroxyoctadecanoyl-CoA ⇌ NADH + H+ + 3-Oxostearoyl-CoA  (cytosol)

417. fatty-acid-CoA ligase (decanoate transport via vectoral Co-A coupling) (rxn08448), EC 6.2.1.3
   ATP + CoA + H+ + Decanoate → PPi + AMP + Decanoyl-CoA  (cytosol)

418. fatty-acid-CoA ligase (hexanoate transport via vectoral Co-A coupling) (rxn08456), EC 6.2.1.3
   ATP + CoA + H+ + Hexanoate → PPi + AMP + Hexanoyl-CoA  (cytosol)

419. fatty-acid-CoA ligase (octanoate transport via vectoral Co-A coupling) (rxn08457), EC 6.2.1.3
   ATP + CoA + H+ + octanoate → PPi + AMP + Octanoyl-CoA  (cytosol)

420. heptosyltransferase IV (LPS core synthesis) (rxn08713), EC 2.4.1.56
   ADP-L-glycero-D-manno-heptose + glucosyl-glucosyl-galactosyl-glucosyl-inner core oligosaccharide lipid A ⇌ ADP + core oligosaccharide lipid A  (cytosol)

421. Lysophospholipase L1 (2-acylglycerophosphoethanolamine, n-C12:0) (periplasm) (rxn08803), EC 3.1.1.5
   H2O + 1-Acyl-sn-glycero-3-phosphoethanolamine dodecanoyl → H+ + Glycerophosphoethanolamine + ddca  (cytosol)

422. Lysophospholipase L1 (2-acylglycerophosphoethanolamine, n-C14:0) (periplasm) (rxn08804), EC 3.1.1.5
   H2O + 1-Acyl-sn-glycero-3-phosphoethanolamine tetradecanoyl → H+ + Glycerophosphoethanolamine + Myristic acid  (cytosol)

423. Lysophospholipase L1 (2-acylglycerophosphoethanolamine, n-C14:1) (periplasm) (rxn08805), EC 3.1.1.5
   H2O + 1-Acyl-sn-glycero-3-phosphoethanolamine tetradec-7-enoyl → H+ + Glycerophosphoethanolamine + tetradecenoate  (cytosol)

424. Lysophospholipase L1 (2-acylglycerophosphoethanolamine, n-C16:0) (periplasm) (rxn08806), EC 3.1.1.5
   H2O + 1-Acyl-sn-glycero-3-phosphoethanolamine hexadecanoyl → H+ + Palmitate + Glycerophosphoethanolamine  (cytosol)

425. Lysophospholipase L1 (2-acylglycerophosphoethanolamine, n-C16:1) (periplasm) (rxn08807), EC 3.1.1.5
   H2O + 1-Acyl-sn-glycero-3-phosphoethanolamine hexadec-9-enoyl → H+ + Glycerophosphoethanolamine + hexadecenoate  (cytosol)

426. Lysophospholipase L1 (2-acylglycerophosphoethanolamine, n-C18:0) (periplasm) (rxn08808), EC 3.1.1.5
   H2O + H+ + L-2-Lysophosphatidylethanolamine → Glycerophosphoethanolamine + ocdca  (cytosol)

427. Lysophospholipase L1 (2-acylglycerophosphoethanolamine, n-C18:1) (periplasm) (rxn08809), EC 3.1.1.5
   H2O + L-2-Lysophosphatidylethanolamine → H+ + Glycerophosphoethanolamine + octadecenoate  (cytosol)

428. Lysophospholipase L1 (2-acylglycerophosphoglycerol, n-C12:0) (periplasm) (rxn08810), EC 3.1.1.5
   H2O + 1-Acyl-sn-glycero-3-phosphoglycerol dodecanoyl → H+ + ddca + Glycerophosphoglycerol  (cytosol)

429. Lysophospholipase L1 (2-acylglycerophosphoglycerol, n-C14:0) (periplasm) (rxn08811), EC 3.1.1.5
   H2O + 1-Acyl-sn-glycero-3-phosphoglycerol tetradecanoyl → H+ + Glycerophosphoglycerol + Myristic acid  (cytosol)

430. Lysophospholipase L1 (2-acylglycerophosphoglycerol, n-C14:1) (periplasm) (rxn08812), EC 3.1.1.5
   H2O + 1-Acyl-sn-glycero-3-phosphoglycerol tetradec-7-enoyl → H+ + Glycerophosphoglycerol + tetradecenoate  (cytosol)

431. Lysophospholipase L1 (2-acylglycerophosphoglycerol, n-C16:0) (periplasm) (rxn08813), EC 3.1.1.5
   H2O + 1-Acyl-sn-glycero-3-phosphoglycerol hexadecanoyl → H+ + Palmitate + Glycerophosphoglycerol  (cytosol)

432. Lysophospholipase L1 (2-acylglycerophosphoglycerol, n-C16:1) (periplasm) (rxn08814), EC 3.1.1.5
   H2O + 1-Acyl-sn-glycero-3-phosphoglycerol hexadec-9-enoyl → H+ + Glycerophosphoglycerol + hexadecenoate  (cytosol)

433. Lysophospholipase L1 (2-acylglycerophosphoglycerol, n-C18:0) (periplasm) (rxn08815), EC 3.1.1.5
   H2O + 1-Acyl-sn-glycero-3-phosphoglycerol octadecanoyl → H+ + ocdca + Glycerophosphoglycerol  (cytosol)

434. Lysophospholipase L1 (2-acylglycerophosphoglycerol, n-C18:1) (periplasm) (rxn08816), EC 3.1.1.5
   H2O + 1-Acyl-sn-glycero-3-phosphoglycerol octadec-11-enoyl → H+ + Glycerophosphoglycerol + octadecenoate  (cytosol)

435. Lysophospholipase L2 (2-acylglycerophosphotidate, n-C12:0) (rxn08817), EC 3.1.1.5
   H2O + 2-dodecanoyl-sn-glycerol 3-phosphate → H+ + Glycerol-3-phosphate + ddca  (cytosol)

436. Lysophospholipase L2 (2-acylglycerophosphotidate, n-C14:0) (rxn08818), EC 3.1.1.5
   H2O + 2-tetradecanoyl-sn-glycerol 3-phosphate → H+ + Glycerol-3-phosphate + Myristic acid  (cytosol)

437. Lysophospholipase L2 (2-acylglycerophosphotidate, n-C14:1) (rxn08819), EC 3.1.1.5
   H2O + 2-tetradec-7-enoyl-sn-glycerol 3-phosphate → H+ + Glycerol-3-phosphate + tetradecenoate  (cytosol)

438. Lysophospholipase L2 (2-acylglycerophosphotidate, n-C16:0) (rxn08820), EC 3.1.1.5
   H2O + 2-hexadecanoyl-sn-glycerol 3-phosphate → H+ + Glycerol-3-phosphate + Palmitate  (cytosol)

439. Lysophospholipase L2 (2-acylglycerophosphotidate, n-C16:1) (rxn08821), EC 3.1.1.5
   H2O + 2-hexadec-9-enoyl-sn-glycerol 3-phosphate → H+ + Glycerol-3-phosphate + hexadecenoate  (cytosol)

440. Lysophospholipase L2 (2-acylglycerophosphotidate, n-C18:0) (rxn08822), EC 3.1.1.5
   H2O + 2-octadecanoyl-sn-glycerol 3-phosphate → H+ + Glycerol-3-phosphate + ocdca  (cytosol)

441. Lysophospholipase L2 (2-acylglycerophosphotidate, n-C18:1) (rxn08823), EC 3.1.1.5
   H2O + 2-octadec-11-enoyl-sn-glycerol 3-phosphate → H+ + Glycerol-3-phosphate + octadecenoate  (cytosol)

442. Lysophospholipase L2 (2-acylglycerophosphoethanolamine, n-C12:0) (rxn08838), EC 3.1.1.5
   H2O + 2-Acyl-sn-glycero-3-phosphoethanolamine dodecanoyl → H+ + Glycerophosphoethanolamine + ddca  (cytosol)

443. Lysophospholipase L2 (2-acylglycerophosphoethanolamine, n-C14:0) (rxn08839), EC 3.1.1.5
   H2O + 2-Acyl-sn-glycero-3-phosphoethanolamine tetradecanoyl → H+ + Glycerophosphoethanolamine + Myristic acid  (cytosol)

444. Lysophospholipase L2 (2-acylglycerophosphoethanolamine, n-C14:1) (rxn08840), EC 3.1.1.5
   H2O + 2-Acyl-sn-glycero-3-phosphoethanolamine tetradec-7-enoyl → H+ + Glycerophosphoethanolamine + tetradecenoate  (cytosol)

445. Lysophospholipase L2 (2-acylglycerophosphoethanolamine, n-C16:0) (rxn08841), EC 3.1.1.5
   H2O + 2-Acyl-sn-glycero-3-phosphoethanolamine (n-C16:0) → H+ + Palmitate + Glycerophosphoethanolamine  (cytosol)

446. Lysophospholipase L2 (2-acylglycerophosphoethanolamine, n-C16:1) (rxn08842), EC 3.1.1.5
   H2O + 2-Acyl-sn-glycero-3-phosphoethanolamine hexadec-9-enoyl → H+ + Glycerophosphoethanolamine + hexadecenoate  (cytosol)

447. Lysophospholipase L2 (2-acylglycerophosphoethanolamine, n-C18:0) (rxn08843), EC 3.1.1.5
   H2O + 2-Acyl-sn-glycero-3-phosphoethanolamine (n-C18:0) → H+ + Glycerophosphoethanolamine + ocdca  (cytosol)

448. Lysophospholipase L2 (2-acylglycerophosphoethanolamine, n-C18:1) (rxn08844), EC 3.1.1.5
   H2O + 2-Acyl-sn-glycero-3-phosphoethanolamine octadec-11-enoyl → H+ + Glycerophosphoethanolamine + octadecenoate  (cytosol)

449. Lysophospholipase L2 (2-acylglycerophosphoglycerol, n-C12:0) (rxn08845), EC 3.1.1.5
   H2O + 2-Acyl-sn-glycero-3-phosphoglycerol dodecanoyl → H+ + ddca + Glycerophosphoglycerol  (cytosol)

450. Lysophospholipase L2 (2-acylglycerophosphoglycerol, n-C14:0) (rxn08846), EC 3.1.1.5
   H2O + 2-Acyl-sn-glycero-3-phosphoglycerol tetradecanoyl → H+ + Glycerophosphoglycerol + Myristic acid  (cytosol)

451. Lysophospholipase L2 (2-acylglycerophosphoglycerol, n-C14:1) (rxn08847), EC 3.1.1.5
   H2O + 2-Acyl-sn-glycero-3-phosphoglycerol tetradec-7-enoyl → H+ + Glycerophosphoglycerol + tetradecenoate  (cytosol)

452. Lysophospholipase L2 (2-acylglycerophosphoglycerol, n-C16:0) (rxn08848), EC 3.1.1.5
   H2O + 2-Acyl-sn-glycero-3-phosphoglycerol hexadecanoyl → H+ + Palmitate + Glycerophosphoglycerol  (cytosol)

453. Lysophospholipase L2 (2-acylglycerophosphoglycerol, n-C16:1) (rxn08849), EC 3.1.1.5
   H2O + 2-Acyl-sn-glycero-3-phosphoglycerol hexadec-9-enoyl → H+ + Glycerophosphoglycerol + hexadecenoate  (cytosol)

454. Lysophospholipase L2 (2-acylglycerophosphoglycerol, n-C18:0) (rxn08850), EC 3.1.1.5
   H2O + 2-Acyl-sn-glycero-3-phosphoglycerol octadecanoyl → H+ + ocdca + Glycerophosphoglycerol  (cytosol)

455. Lysophospholipase L2 (2-acylglycerophosphoglycerol, n-C18:1) (rxn08851), EC 3.1.1.5
   H2O + 2-Acyl-sn-glycero-3-phosphoglycerol octadec-11-enoyl → H+ + Glycerophosphoglycerol + octadecenoate  (cytosol)

456. Lysyl-tRNA synthetase (rxn08857), EC 6.1.1.6
   ATP + L-Lysine + H+ + tRNA(Lys) → PPi + AMP + L-Lysine-tRNA (Lys)  (cytosol)

457. murein L,D-carboxypeptidase (murein5px4p) (periplasm) (rxn08926), EC 3.4.17.13
   H2O + two disacharide linked murein units, pentapeptide crosslinked tetrapeptide (A2pm->D-ala) (middle of chain) ⇌ Ala-Ala + two disacharide linked murein units, tripeptide crosslinked tetrapeptide (A2pm->D-ala) (middle of chain)  (cytosol)

458. murein L,D-carboxypeptidase (murein5p5p) (periplasm) (rxn08928), EC 3.4.17.13
   H2O + two linked disacharide pentapeptide murein units (uncrosslinked, middle of chain) ⇌ Ala-Ala + two linked disacharide pentapeptide and tripeptide murein units (uncrosslinked, middle of chain)  (cytosol)

459. murein L,D-carboxypeptidase (murein5px3p) (periplasm) (rxn08930), EC 3.4.17.13
   H2O + two disacharide linked murein units, pentapeptide corsslinked tripeptide (A2pm->A2pm) (middle of chain) ⇌ Ala-Ala + two disacharide linked murein units, tripeptide crosslinked tripeptide (A2pm->A2pm) (middle of chain)  (cytosol)

460. 5'-nucleotidase (dIMP) (rxn09010), EC 3.1.3.5
   H2O + dIMP → Phosphate + H+ + Deoxyinosine  (cytosol)

461. Nucleoside triphosphate tripolyhydrolase (rxn09016), EC 3.1.5.1
   H2O + GTP → H+ + Guanosine + Triphosphate  (cytosol)

462. phosphoadenylyl-sulfate reductase (glutaredoxin) (rxn09069), EC 1.8.4.8
   3-phosphoadenylylsulfate + glutaredoxin (reduced) → Adenosine 3-5-bisphosphate + Sulfite + glutaredoxin (oxidized)  (cytosol)

463. Adenosine 3',5'-bisphosphate 3'(2')-phosphohydrolase (rxn00137), EC 3.1.3.7
   H2O + Adenosine 3-5-bisphosphate → Phosphate + AMP + H+  (cytosol)

464. polyphosphate kinase (rxn09176), EC 2.7.4.1
   ATP + Phosphate + H+ ⇌ ADP + PPi  (cytosol)

465. UDP-N-acetyl-D-glucosamine pyrophosphohydrolase (periplasm) (rxn09341), EC 3.6.1.45
   H2O + UDP-N-acetylglucosamine → UMP + N-Acetyl-D-glucosamine1-phosphate  (cytosol)

466. UDPgalactose pyrophosphohydrolase (rxn09348), EC 3.6.1.45
   H2O + UDP-galactose → UMP + D-Galactose 1-phosphate  (cytosol)

467. UDP-D-glucuronate pyrophosphohydrolase (periplasm) (rxn09355), EC 3.6.1.45
   H2O + UDPglucuronate → UMP + D-Glucuronate 1-phosphate  (cytosol)

468. L-sorbitol dehydrogenase (L-sorbose-producing) (rxn09395), EC 1.1.1.14
   NADH + H+ + L-Sorbose → NAD + D-Gulitol  (cytosol)

469. 1,4-alpha-glucan branching enzyme (rxn09399), EC 2.4.1.18
   Amylose ⇌ Glycogen  (cytosol)

470. cpd00155 phosphorylase (rxn05740), EC 2.4.1.1
   Phosphate + H+ + Glycogen ⇌ Glucose-1-phosphate + glycogen(n-1)  (cytosol)

471. glycogen phosphorylase (rxn10363), EC 2.4.1.1
   Phosphate + H+ + branching glycogen ⇌ Glucose-1-phosphate + glycogen(n-1)branch  (cytosol)

472. glycogen synthase (ADPGlc) (rxn08615), EC 2.4.1.21
   ADPglucose + glycogen(n-1) ⇌ ADP + Glycogen  (cytosol)

473. 1,4-alpha-glucan branching enzyme (glycogen -> bglycogen) (rxn08605), EC 2.4.1.18
   Glycogen ⇌ branching glycogen  (cytosol)

474. glycogen synthase (UDPGlc) (rxn09398), EC 2.4.1.11
   UDP-glucose + glycogen(n-1) ⇌ UDP + Glycogen  (cytosol)

475. glutamate-5-semialdehyde dehydrogenase (rxn09412), EC 1.2.1.41
   NADH + L-Glutamyl 5-phosphate ⇌ NAD + Phosphate + L-Glutamate5-semialdehyde  (cytosol)

476. fatty-acid--CoA ligase (n-C26:0), peroxisomal (rxn09445), EC 6.2.1.3
   ATP + CoA + H+ + hexacosanoate → PPi + AMP + Hexacosanoyl-CoA  (cytosol)

477. fatty-acid--CoA ligase (n-C24:0), peroxisomal (rxn09446), EC 6.2.1.3
   ATP + CoA + H+ + tetracosanoate → PPi + AMP + Lignoceroyl-CoA  (cytosol)

478. fatty-acyl-ACP hydrolase (rxn09454), EC 3.1.2.14
   H2O + Octadecynoyl-ACP → H+ + ACP + octadecynoate  (cytosol)

479. fatty-acid--CoA ligase (octadecynoate) (rxn09447), EC 6.2.1.3
   ATP + CoA + H+ + octadecynoate → PPi + AMP + Octadecynoyl-CoA  (cytosol)

480. 3-hydroxyacyl-CoA dehydrogenase (3-oxohexacosyl-CoA), peroxisomal (rxn09461), EC 1.1.1.35
   NADH + H+ + 3-Oxohexacosyl-CoA → NAD + (S)-3-Hydroxyhexacosyl-CoA  (cytosol)

481. 3-hydroxyacyl-CoA dehydratase (3-hydroxyhexacosyl-CoA), peroxisomal (rxn09473), EC 4.2.1.17
   H2O + trans-Hexacos-2-enoyl-CoA ⇌ (S)-3-Hydroxyhexacosyl-CoA  (cytosol)

482. NADH dehydrogenase, mitochondrial (rxn09523), EC 1.6.99.3
   NADH + H+ + Ubiquinone-6 → NAD + Ubiquinol-6  (cytosol)

483. ATP adenylyltransferase (rxn09564), EC 2.7.7.53
   GDP + GTP ⇌ Phosphate + H+ + GppppG  (cytosol)

484. ATP adenylyltransferase (rxn09565), EC 2.7.7.53
   Phosphate + H+ + P1-(5'-adenosyl),P4-(5'-guanosyl) tetraphosphate → ADP + GTP  (cytosol)

485. 4-amino-5-hydroxymethyl-2-methylpyrimidine synthetase (rxn09633)
   AIR → Phosphate + Glycolaldehyde + Toxopyrimidine  (cytosol)

486. cytosine 5-methyltransferase (rxn09888), EC 2.1.1.37
   S-Adenosyl-L-methionine + Cytosine → S-Adenosyl-homocysteine + H+ + 5-Methylcytosine  (cytosol)

487. alpha-amylase (rxn09952), EC 3.2.1.1
   Starch ⇌ Dextrin  (cytosol)

488. alpha-N-arabinofuranosidase (rxn09988), EC 3.2.1.55
   2 H2O + Arabinan ⇌ 3 L-Arabinose  (cytosol)

489. 3-phytase (rxn09991), EC 3.1.3.8
   H2O + Phytate → Phosphate + H+ + Inositol 1,3,4,5,6-pentakisphosphate  (cytosol)

490. Salicin 6-phosphate glucohydrolase (rxn09992), EC 3.2.1.86
   H2O + Salicin-6P → D-glucose-6-phosphate + Saligenin  (cytosol)

491. xylan 1,4-beta-xylosidase (rxn09995), EC 3.2.1.37
   H2O + 1,4-beta-D-Xylan ⇌ Xylose  (cytosol)

492. fatty-acid--CoA ligase (Iso-C16:1) (rxn10019), EC 6.2.1.3
   ATP + CoA + Fatty acid (Iso-C16:1) → PPi + AMP + Iso-C16:1 CoA  (cytosol)

493. fatty-acid--CoA ligase (anteiso-C17:1) (rxn10020), EC 6.2.1.3
   ATP + CoA + Fatty acid (Anteiso-C17:1) → PPi + AMP + Anteiso-C17:1 CoA  (cytosol)

494. fatty-acid--CoA ligase (Iso-C17:1) (rxn10021), EC 6.2.1.3
   ATP + CoA + Fatty acid (Iso-C17:1) → PPi + AMP + Iso-C17:1 CoA  (cytosol)

495. dCMP deaminase (CMP) (rxn10054), EC 3.5.4.12
   H2O + CMP + H+ → NH3 + UMP  (cytosol)

496. NAD kinase (GTP) (rxn10056), EC 2.7.1.23
   NAD + GTP → NADP + GDP  (cytosol)

497. NAD kinase (dGTP) (rxn10058), EC 2.7.1.23
   NAD + dGTP → NADP + dGDP  (cytosol)

498. NAD kinase (dTTP) (rxn10060), EC 2.7.1.23
   NAD + TTP → NADP + dTDP  (cytosol)

499. cob(I)alamin adenosyltransferase (rxn10091), EC 2.5.1.17
   H2O + ATP + Cbl ⇌ Phosphate + PPi + Calomide  (cytosol)

500. Phosphatidylglycerol phosphate phosphatase (Ecoli) (rxn10107), EC 3.1.3.27
   H2O + Phosphatidylglycerophosphate → Phosphate + H+ + Phospatidylglycerol (Ecoli)  (cytosol)

501. CDP-glycerol:poly(glycerophosphate) glycerophosphotransferase (rxn10192), EC 2.7.8.12
   45 CDPglycerol + N-Acetyl-beta-D-mannosaminyl-1,4-N-acetyl-D- glucosaminyldiphosphoundecaprenol → 45 CMP + Prenol-45n teichoic acid  (cytosol)

502. Poly(glycerol-phosphate) alpha-glucosyltransferase (rxn10193), EC 2.4.1.52
   45 UDP-glucose + Prenol-45n teichoic acid → 45 UDP + Prenol-45n teichoic acid-glucose substituted  (cytosol)

503. isoheptadecanoyl-phosphatidylserine decarboxylase (rxn10232), EC 4.1.1.65
   CO2 + Diisoheptadecanoylphosphatidylethanolamine → 2 H+ + Diisoheptadecanoylphosphatidylserine  (cytosol)

504. anteisoheptadecanoyl-phosphatidylserine decarboxylase (rxn10233), EC 4.1.1.65
   CO2 + Dianteisoheptadecanoylphosphatidylethanolamine → 2 H+ + Dianteisoheptadecanoylphosphatidylserine  (cytosol)

505. isotetradecanoyl-phosphatidylserine decarboxylase (rxn10234), EC 4.1.1.65
   CO2 + Diisotetradecanoylphosphatidylethanolamine → 2 H+ + Diisotetradecanoylphosphatidylserine  (cytosol)

506. isopentadecanoyl-phosphatidylserine decarboxylase (rxn10235), EC 4.1.1.65
   CO2 + Diisopentadecanoylphosphatidylethanolamine → 2 H+ + Diisopentadecanoylphosphatidylserine  (cytosol)

507. anteisopentadecanoyl-phosphatidylserine decarboxylase (rxn10236), EC 4.1.1.65
   CO2 + Dianteisopentadecanoylphosphatidylethanolamine → 2 H+ + Dianteisopentadecanoylphosphatidylserine  (cytosol)

508. isohexadecanoyl-phosphatidylserine decarboxylase (rxn10237), EC 4.1.1.65
   CO2 + Diisohexadecanoylphosphatidylethanolamine → 2 H+ + Diisohexadecanoylphosphatidylserine  (cytosol)

509. palmitoyl-lipoteichoic acid synthesis (n=24), linked, unsubstituted (rxn10289), EC 2.7.8.12
   24 CDPglycerol + Diglucosyl-1,2 dipalmitoylglycerol → 24 CMP + Palmitoyllipoteichoic acid (n=24), linked, unsubstituted  (cytosol)

510. palmitoyl-lipoteichoic acid synthesis (n=24), linked, glucose substituted (rxn10298), EC 2.4.1.52
   24 UDP-glucose + Palmitoyllipoteichoic acid (n=24), linked, unsubstituted → 24 UDP + Palmitoyllipoteichoic acid (n=24), linked, glucose substituted  (cytosol)

511. myristoyl-lipoteichoic acid synthesis (n=24), linked, unsubstituted (rxn10290), EC 2.7.8.12
   24 CDPglycerol + Diglucosyl-1,2 dimyristoylglycerol → 24 CMP + Myristoyllipoteichoic acid (n=24), linked, unsubstituted  (cytosol)

512. myristoyl-lipoteichoic acid synthesis (n=24), linked, glucose substituted (rxn10299), EC 2.4.1.52
   24 UDP-glucose + Myristoyllipoteichoic acid (n=24), linked, unsubstituted → 24 UDP + Myristoyllipoteichoic acid (n=24), linked, glucose substituted  (cytosol)

513. stearoyl-lipoteichoic acid synthesis (n=24), linked, unsubstituted (rxn10291), EC 2.7.8.12
   24 CDPglycerol + Diglucosyl-1,2 distearoylglycerol → 24 CMP + Stearoyllipoteichoic acid (n=24), linked, unsubstituted  (cytosol)

514. stearoyl-lipoteichoic acid synthesis (n=24), linked, glucose substituted (rxn10300), EC 2.4.1.52
   24 UDP-glucose + Stearoyllipoteichoic acid (n=24), linked, unsubstituted → 24 UDP + Stearoyllipoteichoic acid (n=24), linked, glucose substituted  (cytosol)

515. isoheptadecanoyl-lipoteichoic acid synthesis (n=24), linked, unsubstituted (rxn10292), EC 2.7.8.12
   24 CDPglycerol + Diglucosyl-1,2 diisoheptadecanoylglycerol → 24 CMP + Isoheptadecanoyllipoteichoic acid (n=24), linked, unsubstituted  (cytosol)

516. isoheptadecanoyl-lipoteichoic acid synthesis (n=24), linked, glucose substituted (rxn10301), EC 2.4.1.52
   24 UDP-glucose + Isoheptadecanoyllipoteichoic acid (n=24), linked, unsubstituted → 24 UDP + Isoheptadecanoyllipoteichoic acid (n=24), linked, glucose substituted  (cytosol)

517. anteisoheptadecanoyl-lipoteichoic acid synthesis (n=24), linked, unsubstituted (rxn10293), EC 2.7.8.12
   24 CDPglycerol + Diglucosyl-1,2 dianteisoheptadecanoylglycerol → 24 CMP + Anteisoheptadecanoyllipoteichoic acid (n=24), linked, unsubstituted  (cytosol)

518. anteisoheptadecanoyl-lipoteichoic acid synthesis (n=24), linked, glucose substituted (rxn10302), EC 2.4.1.52
   24 UDP-glucose + Anteisoheptadecanoyllipoteichoic acid (n=24), linked, unsubstituted → 24 UDP + Anteisoheptadecanoyllipoteichoic acid (n=24), linked, glucose substituted  (cytosol)

519. isotetradecanoyl-lipoteichoic acid synthesis (n=24), linked, unsubstituted (rxn10294), EC 2.7.8.12
   24 CDPglycerol + Diglucosyl-1,2 diisotetradecanoylglycerol → 24 CMP + Isotetradecanoyllipoteichoic acid (n=24), linked, unsubstituted  (cytosol)

520. isotetradecanoyl-lipoteichoic acid synthesis (n=24), linked, glucose substituted (rxn10303), EC 2.4.1.52
   24 UDP-glucose + Isotetradecanoyllipoteichoic acid (n=24), linked, unsubstituted → 24 UDP + Isotetradecanoyllipoteichoic acid (n=24), linked, glucose substituted  (cytosol)

521. isopentadecanoyl-lipoteichoic acid synthesis (n=24), linked, unsubstituted (rxn10295), EC 2.7.8.12
   24 CDPglycerol + Diglucosyl-1,2 diisopentadecanoylglycerol → 24 CMP + Isopentadecanoyllipoteichoic acid (n=24), linked, unsubstituted  (cytosol)

522. isopentadecanoyl-lipoteichoic acid synthesis (n=24), linked, glucose substituted (rxn10304), EC 2.4.1.52
   24 UDP-glucose + Isopentadecanoyllipoteichoic acid (n=24), linked, unsubstituted → 24 UDP + Isopentadecanoyllipoteichoic acid (n=24), linked, glucose substituted  (cytosol)

523. anteisopentadecanoyl-lipoteichoic acid synthesis (n=24), linked, unsubstituted (rxn10296), EC 2.7.8.12
   24 CDPglycerol + Diglucosyl-1,2 dianteisopentadecanoylglycerol → 24 CMP + Anteisopentadecanoyllipoteichoic acid (n=24), linked, unsubstituted  (cytosol)

524. anteisopentadecanoyl-lipoteichoic acid synthesis (n=24), linked, glucose substituted (rxn10305), EC 2.4.1.52
   24 UDP-glucose + Anteisopentadecanoyllipoteichoic acid (n=24), linked, unsubstituted → 24 UDP + Anteisopentadecanoyllipoteichoic acid (n=24), linked, glucose substituted  (cytosol)

525. isohexadecanoyl-lipoteichoic acid synthesis (n=24), linked, unsubstituted (rxn10297), EC 2.7.8.12
   24 CDPglycerol + Diglucosyl-1,2 diisohexadecanoylglycerol → 24 CMP + Isohexadecanoyllipoteichoic acid (n=24), linked, unsubstituted  (cytosol)

526. isohexadecanoyl-lipoteichoic acid synthesis (n=24), linked, glucose substituted (rxn10306), EC 2.4.1.52
   24 UDP-glucose + Isohexadecanoyllipoteichoic acid (n=24), linked, unsubstituted → 24 UDP + Isohexadecanoyllipoteichoic acid (n=24), linked, glucose substituted  (cytosol)

527. fatty-acid--CoA ligase (Iso-C14:0) (rxn10404), EC 6.2.1.3
   ATP + CoA + H+ + fa1 → PPi + AMP + Iso-C14:0 CoA  (cytosol)

528. fatty-acid--CoA ligase (anteiso-C15:0) (rxn10405), EC 6.2.1.3
   ATP + CoA + H+ + fa4 → PPi + AMP + Anteiso-C15:0 CoA  (cytosol)

529. fatty-acid--CoA ligase (Iso-C15:0) (rxn10406), EC 6.2.1.3
   ATP + CoA + H+ + fa3 → PPi + AMP + Iso-C15:0 CoA  (cytosol)

530. fatty-acid--CoA ligase (Iso-C16:0) (rxn10407), EC 6.2.1.3
   ATP + CoA + H+ + fa6 → PPi + AMP + Iso-C16:0 CoA  (cytosol)

531. fatty-acid--CoA ligase (anteiso-C17:0) (rxn10408), EC 6.2.1.3
   ATP + CoA + H+ + fa12 → PPi + AMP + Anteiso-C17:0 CoA  (cytosol)

532. fatty-acid--CoA ligase (Iso-C17:0) (rxn10409), EC 6.2.1.3
   ATP + CoA + H+ + fa11 → PPi + AMP + Iso-C17:0 CoA  (cytosol)

533. S-Adenosyl-L-methionine:tRNA (guanine-N1-)-methyltransferase (rxn11548), EC 2.1.1.31
   S-Adenosyl-L-methionine + tRNA guanine → S-Adenosyl-homocysteine + H+ + tRNA containing N1-methylguanine  (cytosol)

534. S-Adenosyl-L-methionine:tRNA (guanine-N7-)-methyltransferase (rxn11550), EC 2.1.1.33
   S-Adenosyl-L-methionine + tRNA guanine → S-Adenosyl-homocysteine + tRNA containing N7-methylguanine  (cytosol)

535. S-Adenosyl-L-methionine:tRNA (guanosine-2'-O-)-methyltransferase (rxn11564), EC 2.1.1.34
   S-Adenosyl-L-methionine + tRNA guanine → S-Adenosyl-homocysteine + H+ + tRNA containing 2'-O-methylguanosine  (cytosol)

536. rxn11599, EC 3.5.2.6
   H2O + Penicillin G → H+ + Benzylpenicilloic acid  (cytosol)

537. 4-(phosphonooxy)threonine:NAD oxidoreductase (rxn11663), EC 1.1.1.262
   NAD + 4-(Phosphonooxy)-threonine ⇌ NADH + CO2 + 3-Amino-2-oxopropyl phosphate  (cytosol)

538. ferrochelatase (rxn12218)
   Fe2+ + Protoporphyrin ⇌ Heme + 2 H+  (cytosol)

539. adenine phosphoribosyltransferase (rxn12778), EC 2.4.2.7
   PPi + AICAR ⇌ PRPP + C04051  (cytosol)

540. Gly-Cys aminopeptidase (rxn12844), EC 3.4.11.2
   H2O + Gly-Cys → Glycine + L-Cysteine  (cytosol)

541. Gly-Leu aminopeptidase (rxn12845), EC 3.4.11.2
   H2O + Gly-Leu → Glycine + L-Leucine  (cytosol)

542. Gly-Phe aminopeptidase (rxn12846), EC 3.4.11.2
   H2O + Gly-Phe → Glycine + L-Phenylalanine  (cytosol)

543. Gly-Try aminopeptidase (rxn12847), EC 3.4.11.2
   H2O + Gly-Tyr → Glycine + L-Tyrosine  (cytosol)

544. 3-Hydroxybutyryl-CoA-hydratase (rxn13420)
   H2O + Crotonyl-CoA ⇌ 3-Hydroxybutyryl-CoA  (cytosol)

545. 3-Hydroxybutyryl-CoA-reductase (rxn13421)
   NAD + 3-Hydroxybutyryl-CoA ⇌ NADH + H+ + Acetoacetyl-CoA  (cytosol)

546. ferredoxin-NADP reductase (rxn13705), EC 1.18.1.2
   NADP + H+ + ferrodoxin (reduced form 4:2) ⇌ NADPH + ferrodoxin (oxidized form 4:2)  (cytosol)

547. NADH dehydrogenase (methylmenaquinone7 & no proton) (rxn13728), EC 1.6.99.3
   NADH + H+ + methylmenaquinone 7 → NAD + methymenaquinol 7  (cytosol)

548. Spermidine dehydrogenase (rxn13906)
   4-Aminobutanal + 1,3-Propanediamine + FADH2 → H2O + FAD + Spermidine  (cytosol)

549. Peptidoglycan subunit synthesis (rxn13936)
   2 Undecaprenyl-diphospho-N-acetylmuramoyl--N-acetylglucosamine-L-ala-D-glu-meso-2-6-diaminopimeloyl-D-ala-D-ala → 2 H+ + 2 Bactoprenyl diphosphate + two linked disacharide pentapeptide murein units (uncrosslinked, middle of chain)  (cytosol)

550. ATP:N-acetyl-D-hexosamine 1-phosphotransferase (rxn14093), EC 2.7.1.162
   ATP + N-Acetyl-D-hexosamine ⇌ ADP + N-Acetyl-alpha-D-hexosamine 1-phosphate  (cytosol)

551. [enzyme]-S-sulfanylcysteine:tRNA-uridine sulfurtransferase(ATP-hydrolysing) (rxn14132), EC 2.8.1.4
   ATP + tRNA uridine + C15812 ⇌ PPi + AMP + C15811 + tRNA containing s2U  (cytosol)

552. 3,4-dihydroxy-L-phenylalanine:oxygen 4,5-oxidoreductase(decyclizing) (rxn14235), EC 1.13.11.-
   O2 + L-Dopa → 4,5-seco-Dopa  (cytosol)

553. GDP-mannose: D-fructose-6-phosphate 2-alpha-D-mannosyltransferase (rxn14357), EC 2.4.1.246
   GDP + Mannosylfructose 6-phosphate → D-fructose-6-phosphate + GDP-mannose  (cytosol)

554. Glycolipid 1,3-alpha-D-mannosyltransferase, Golgi apparatus (rxn09507), EC 2.4.1.132
   GDP-mannose + Man-beta1->4GlcNAc-beta1->4GlcNAc-PP-Dol ⇌ GDP + alpha-D-mannosyl-beta-D-mannosyl-diacylchitobiosyldiphosphodolichol  (cytosol)

555. ATP:[protein]-L-tyrosine O-phosphotransferase (receptor-type) (rxn06181), EC 2.7.10.1, 2.7.10.2, 2.7.12.1, 2.7.12.2
   ATP + Protein tyrosine → ADP + Protein tyrosine phosphate  (cytosol)

556. Protein-tyrosine-phosphate phosphohydrolase (rxn06182), EC 3.1.3.48
   H2O + Protein tyrosine phosphate → Phosphate + H+ + Protein tyrosine  (cytosol)